One subsystem of BiGGr 562_29101, a genome-scale metabolic model of Escherichia coli (genome 562.29101): 5 reactions and 5 genes.
The model file names no subsystems; reactions are grouped by the subsystem or pathway that their identifiers have in BiGG, VMH, KEGG or MetaCyc, so a group may be only a fragment of its pathway.

- N-acetyl-D-glucosamine + ATP(4-) -> N-acetyl-D-glucosamine 6-phosphate(2-) + ADP(3-) + hydron in the cytosol. N-acetylglucosamine kinase (EC 2.7.1.59), encoded by HEONIOLP_00724.
- L-alanyl-D-glutamate(1-) <-> L-alanyl-L-glutamate(1-) in the cytosol. L-alanyl-gamma-glutamate epimerase (EC 5.1.1.20), encoded by HEONIOLP_00400.
- L-alanyl-L-glutamate(1-) + H2O -> L-alanine + L-glutamate(1-) in the cytosol. L-alanyl-gamma-L-glutamate peptidase (EC 3.4.13.18), encoded by HEONIOLP_04069.
- 1,6-anhydro-N-acetyl-beta-muramate + ATP(4-) + H2O -> N-acetyl-beta-muramate 6-phosphate + ADP(3-) + hydron in the cytosol. 1,6-anhydrous-N-Acetylmuramate kinase, encoded by HEONIOLP_05258.
- D-alanyl-D-alanine zwitterion + H2O -> 2 D-alanine in the cytosol. D-alanine-D-alanine dipeptidase (EC 3.4.13.22), encoded by HEONIOLP_00190.

Genes: HEONIOLP_00724, HEONIOLP_00400, HEONIOLP_04069, HEONIOLP_05258, HEONIOLP_00190

Subsystem: Murein Recycling